Biosynthesis of nucleotide sugars - Lysinibacillus sp. CD3-6
KEGG pathway lyc01250
Organism: Lysinibacillus sp. CD3-6 (Prokaryotes > Bacteria > Bacilli > Lysinibacillus)
Projected from a reference pathway through KEGG orthologs, so not all of it need apply to this organism.
Class: Pathway map

UDP-MurNAc biosynthesis, Fru-6P => UDP-MurNAc (module M00995, complete in this genome)
Step 1: D-Fructose 6-phosphate => D-Glucosamine 6-phosphate. L-Glutamine + D-Fructose 6-phosphate <=> L-Glutamate + D-Glucosamine 6-phosphate (R00768, EC 2.6.1.16). Catalysed by glutamine---fructose-6-phosphate transaminase (isomerizing): glmS (FH508_0022710).
Step 2: D-Glucosamine 6-phosphate => alpha-D-Glucosamine 1-phosphate. alpha-D-Glucosamine 1-phosphate <=> D-Glucosamine 6-phosphate (R02060, EC 5.4.2.10). Catalysed by phosphoglucosamine mutase: glmM (FH508_0022720).
Step 3: alpha-D-Glucosamine 1-phosphate => N-Acetyl-alpha-D-glucosamine 1-phosphate. Acetyl-CoA + alpha-D-Glucosamine 1-phosphate <=> CoA + N-Acetyl-alpha-D-glucosamine 1-phosphate (R05332, EC 2.3.1.157). Catalysed by bifunctional UDP-N-acetylglucosamine pyrophosphorylase / glucosamine-1-phosphate N-acetyltransferase: glmU (FH508_0000370).
Step 4: N-Acetyl-alpha-D-glucosamine 1-phosphate => UDP-N-acetyl-alpha-D-glucosamine. UTP + N-Acetyl-alpha-D-glucosamine 1-phosphate <=> Diphosphate + UDP-N-acetyl-alpha-D-glucosamine (R00416, EC 2.7.7.23). Catalysed by bifunctional UDP-N-acetylglucosamine pyrophosphorylase / glucosamine-1-phosphate N-acetyltransferase: glmU.
Step 5: UDP-N-acetyl-alpha-D-glucosamine => UDP-N-acetyl-3-(1-carboxyvinyl)-D-glucosamine. Phosphoenolpyruvate + UDP-N-acetyl-alpha-D-glucosamine <=> UDP-N-acetyl-3-(1-carboxyvinyl)-D-glucosamine + Orthophosphate (R00660, EC 2.5.1.7). Catalysed by UDP-N-acetylglucosamine 1-carboxyvinyltransferase: FH508_0002605, murA (FH508_0002785).
Step 6: UDP-N-acetyl-3-(1-carboxyvinyl)-D-glucosamine => UDP-N-acetylmuramate. UDP-N-acetylmuramate + NAD+ <=> UDP-N-acetyl-3-(1-carboxyvinyl)-D-glucosamine + NADH + H+ (R03191, EC 1.3.1.98). Catalysed by UDP-N-acetylmuramate dehydrogenase: murB (FH508_0021870). Alternatively: UDP-N-acetylmuramate + NADP+ <=> UDP-N-acetyl-3-(1-carboxyvinyl)-D-glucosamine + NADPH + H+ (R03192, EC 1.3.1.98). Catalysed by UDP-N-acetylmuramate dehydrogenase: murB.

UDP-ManNAcA biosynthesis, UDP-GlcNAc => UDP-ManNAcA (module M01014, complete in this genome)
Step 1: UDP-N-acetyl-alpha-D-glucosamine <=> UDP-N-acetyl-D-mannosamine (R00420, EC 5.1.3.14). Catalysed by UDP-N-acetylglucosamine 2-epimerase (non-hydrolysing): wecB (FH508_0002730).
Step 2: UDP-N-acetyl-D-mannosamine => UDP-N-acetyl-D-mannosaminouronate. UDP-N-acetyl-D-mannosamine + 2 NAD+ + H2O <=> UDP-N-acetyl-D-mannosaminouronate + 2 NADH + 2 H+ (R03317, EC 1.1.1.336). Catalysed by UDP-N-acetyl-D-mannosaminuronic acid dehydrogenase: FH508_0002875.

Further reactions
  D-glycero-beta-D-manno-Heptose 1,7-bisphosphate => D-glycero-beta-D-manno-Heptose 1-phosphate. D-glycero-beta-D-manno-Heptose 1,7-bisphosphate + H2O <=> D-glycero-beta-D-manno-Heptose 1-phosphate + Orthophosphate (R05647, EC 3.1.3.82). Catalysed by D-glycero-D-manno-heptose 1,7-bisphosphate phosphatase: FH508_0019170.
  D-glycero-alpha-D-manno-Heptose 1,7-bisphosphate => D-glycero-alpha-D-manno-Heptose 1-phosphate. D-glycero-alpha-D-manno-Heptose 1,7-bisphosphate + H2O <=> D-glycero-alpha-D-manno-Heptose 1-phosphate + Orthophosphate (R09771, EC 3.1.3.83). Catalysed by D-glycero-D-manno-heptose 1,7-bisphosphate phosphatase: FH508_0019170.
  D-Fructose => D-Fructose 6-phosphate. ATP + D-Fructose <=> ADP + D-Fructose 6-phosphate (R00760, EC 2.7.1.4). Catalysed by fructokinase: FH508_0000750, FH508_0009530.

Modules complete in this genome
  UDP-GlcNAc biosynthesis, prokaryotes, Fru-6P => UDP-GlcNAc (M00909)
  UDP-MurNAc biosynthesis, Fru-6P => UDP-MurNAc (M00995)
  UDP-ManNAcA biosynthesis, UDP-GlcNAc => UDP-ManNAcA (M01014)
